EMBL GEMs Xanthomonas massiliensis SN8: Amino Acid Metabolism
Organism: Xanthomonas massiliensis SN8
3 reactions and 3 genes.
The model file names no subsystems; reactions are grouped by the subsystem or pathway that their identifiers have in BiGG, VMH, KEGG or MetaCyc, so a group may be only a fragment of its pathway.

- Glyceraldehyde 3-phosphate + L-Glutamine + Alpha-D-Ribose 5-phosphate => L-Glutamate + H+ + 3 H2O + Phosphate + Pyridoxal 5'-phosphate in the cytosol. Pyridoxal-5-phosphate synthase, encoded by WP_066098593.1 and WP_066098595.1.
- N2-Acetyl-L-ornithine + L-Glutamate <=> N-Acetyl-L-glutamate + Ornithine in the cytosol. Ornithine transacetylase (EC 2.3.1.35), encoded by WP_066098800.1.
- L-Homoserine + O-Phospho-L-serine => O-Phospho-L-homoserine + L-Serine in the cytosol. Phosphoserine:homoserine phosphotransferase, no gene assigned.